Taurine and hypotaurine metabolism in Fusobacterium necrophorum subsp. funduliforme
Subsystem of 143387.63 (emmamglass/ProbioticsAndWomensHealth), a genome-scale metabolic model of Fusobacterium necrophorum subsp. funduliforme. It holds 3 reactions and 3 genes.
The model file names no subsystems; reactions are grouped by the subsystem or pathway that their identifiers have in BiGG, VMH, KEGG or MetaCyc, so a group may be only a fragment of its pathway.
The model names genes by KEGG entries, such as fnf:BSQ88_08040. These are probably homologs, not this organism's own genes.

1. Acetyl-Coa:Phosphate Acetyltransferase (rxn34298_c), EC 2.3.1.8
   Phosphate + Acetyl-CoA <=> Acetylphosphate + CoA  (cytosol)
   Genes: fnf:BSQ88_08040

2. Acetate Kinase (Ec:2.7.2.1) (rxn34299_c), EC 2.7.2.15
   ATP + Acetate <=> ADP + Acetylphosphate  (cytosol)
   Genes: fnf:BSQ88_08035

3. (5-L-Glutamyl)-Peptide:Taurine 5-Glutamyltransferase (rxn06025_c), EC 2.3.2.2
   Taurine + (5-L-Glutamyl)-peptide <=> 5-Glutamyl-taurine + Peptide  (cytosol)
   Genes: hpaz:K756_11830